filtered-Reactions.tbl (DriesClose/Validation-PaRMMoSaHN): formaldehyde assimilation III (dihydroxyacetone cycle)
Organism: an organism or community that the file does not name
8 reactions and 5 genes.

- D-fructose-1,6-bisphosphate <-> Glycerone-phosphate + Glyceraldehyde3-phosphate in the cytosol. D-fructose-1,6-bisphosphate D-glyceraldehyde-3-phosphate-lyase (glycerone-phosphate-forming) (EC 4.1.2.13, 4.1.2.7), encoded by KMAKEL_03410.
- Glyceraldehyde3-phosphate <-> Glycerone-phosphate in the cytosol. D-glyceraldehyde-3-phosphate aldose-ketose-isomerase (EC 5.3.1.1), encoded by KMAKEL_15715.
- Sedoheptulose 1,7-bisphosphate <-> Glycerone-phosphate + D-Erythrose4-phosphate in the cytosol. Sedoheptulose 1,7-bisphosphate D-glyceraldehyde-3-phosphate-lyase (EC 4.1.2.13, 4.1.2.7), encoded by KMAKEL_03410.
- D-fructose-1-phosphate <-> Glycerone-phosphate + D-Glyceraldehyde in the cytosol. D-Fructose 1-phosphate D-glyceraldehyde-3-phosphate-lyase (EC 4.1.2.13, 4.1.2.7), encoded by KMAKEL_03410.
- 1,6-di-O-phosphonato-beta-D-fructofuranose <-> Glycerone-phosphate + Glyceraldehyde3-phosphate in the cytosol. beta-D-fructose-1,6-bisphosphate D-glyceraldehyde-3-phosphate-lyase (glycerone-phosphate-forming) (EC 4.1.2.13, 4.1.2.7), encoded by KMAKEL_03410.
- Phosphate + NAD + Glyceraldehyde3-phosphate <-> H+ + NADH + 1,3-Bisphospho-D-glycerate in the cytosol. D-Glyceraldehyde-3-phosphate:NAD+ oxidoreductase(phosphorylating) (EC 1.2.1.12), encoded by KMAKEL_15705.
- ATP + 3-Phosphoglycerate <-> ADP + 1,3-Bisphospho-D-glycerate in the cytosol. ATP:3-phospho-D-glycerate 1-phosphotransferase (EC 2.7.2.3), encoded by KMAKEL_15710.
- Glyceraldehyde3-phosphate + Sedoheptulose7-phosphate <-> D-fructose-6-phosphate + D-Erythrose4-phosphate in the cytosol. sedoheptulose-7-phosphate:D-glyceraldehyde-3-phosphate glyceronetransferase (EC 2.2.1.2), encoded by KMAKEL_06340.

Genes: KMAKEL_15715, KMAKEL_15705, KMAKEL_03410, KMAKEL_15710, KMAKEL_06340